One subsystem of blankName (saracardoso/Metabolic_Models), a genome-scale metabolic model of Homo sapiens: 29 reactions and 23 genes.

- H+ + NADPH + O2 + pregnenolone -> 17alpha-hydroxypregnenolone + H2O + NADP+ in the endoplasmic reticulum. MAR01945 (EC 1.14.99.9), encoded by CYP17A1. Closed in the default model.
- 17alpha-hydroxypregnenolone + NADPH + O2 <-> acetate + dehydroepiandrosterone + H2O + NADP+ in the endoplasmic reticulum. MAR01960 (EC 1.14.99.-), encoded by CYP17A1 or BCO2. PMID 7578007, 10049998, 7578007, 10049998.
- dehydroepiandrosterone + NAD+ -> 5-androstene-3,17-dione + H+ + NADH in the endoplasmic reticulum. MAR01968 (EC 1.1.1.145), encoded by HSD3B1 or HSD3B2. KEGG R09957. Closed in the default model.
- 5-androstene-3,17-dione + H+ + NAD+ -> 4-androstene-3,17-dione + NADH in the endoplasmic reticulum. MAR01971 (EC 5.3.3.1), encoded by HSD3B1 or HSD3B2. PMID 2243100, 9536209. Closed in the default model.
- 4-androstene-3,17-dione + H+ + NADPH -> NADP+ + testosterone in the endoplasmic reticulum. MAR01974 (EC 1.1.1.62, 1.1.1.64), encoded by HSD17B6 or HSD17B2 or HSD17B1 or HSD17B3 or HSD17B7 or HSD17B12 or AKR1C3 or HSD17B11 or HSD17B8. PMID 10049998. KEGG R01838. Closed in the default model.
- H+ + NADPH + testosterone -> 5-alpha-dihydrotestosterone + NADP+ in the endoplasmic reticulum. MAR01977 (EC 1.3.1.22), encoded by SRD5A3 or SRD5A1 or SRD5A2. PMID 2339109, 1944596, 9208814, 17986282, 9536209. KEGG R02497; MetaNetX MNXR107543. Closed in the default model.
- 4-androstene-3,17-dione + H+ + NADPH -> 5alpha-androstane-3,17-dione + NADP+ in the endoplasmic reticulum. MAR02015 (EC 1.3.1.22), encoded by SRD5A3 or SRD5A1 or SRD5A2. KEGG R10242; MetaNetX MNXR107195. Closed in the default model.
- 5alpha-androstane-3,17-dione + H+ + NADH -> androsterone + NAD+ in the endoplasmic reticulum. MAR02017 (EC 1.1.1.209, 1.1.1.213, 1.1.1.50), encoded by AKR1C2 or AKR1C1 or AKR1C3 or AKR1C4. KEGG R02476; MetaNetX MNXR107533. Closed in the default model.
- 5alpha-androstane-3,17-dione + H+ + NADPH -> androsterone + NADP+ in the endoplasmic reticulum. MAR02019 (EC 1.1.1.209, 1.1.1.213, 1.1.1.50), encoded by AKR1C2 or AKR1C1 or AKR1C3 or AKR1C4. KEGG R02477; MetaNetX MNXR107534. Closed in the default model.
- androsterone sulfate + H2O <-> androsterone + H+ + sulfate in the cytosol. MAR02020 (EC 3.1.6.2), encoded by STS. PMID 2969800.
- 5-alpha-dihydrotestosterone + H+ + sulfate -> 5alpha-dihydrotestosterone-sulfate + H2O in the cytosol. MAR02025 (EC 3.1.6.2), encoded by STS. PMID 11886493. Closed in the default model.
- H+ + NADPH + O2 + pregnenolone -> 17alpha-hydroxypregnenolone + H2O + NADP+ in the cytosol. MAR01944 (EC 1.14.99.9), encoded by CYP17A1. PMID 10406467. MetaNetX MNXR124741.
- 17alpha-hydroxypregnenolone + 2 H+ + 2 NADPH + O2 -> acetaldehyde + dehydroepiandrosterone + 2 H2O + 2 NADP+ in the cytosol. MAR01958 (EC 4.1.2.30), encoded by CYP17A1. PMID 10406467, 9536209. KEGG R08516; MetaNetX MNXR124742. Closed in the default model.
- dehydroepiandrosterone + NAD+ -> 5-androstene-3,17-dione + H+ + NADH in the cytosol. MAR01967 (EC 1.1.1.145), encoded by HSD3B1 or HSD3B2. KEGG R09957. Closed in the default model.
- 5-androstene-3,17-dione + H+ + NAD+ -> 4-androstene-3,17-dione + NADH in the cytosol. MAR01970 (EC 5.3.3.1), encoded by HSD3B1 or HSD3B2. PMID 2243100, 9536209. Closed in the default model.
- 4-androstene-3,17-dione + H+ + NADPH -> NADP+ + testosterone in the cytosol. MAR01973 (EC 1.1.1.62, 1.1.1.64), encoded by HSD17B6 or HSD17B2 or HSD17B1 or HSD17B3 or HSD17B7 or HSD17B12 or AKR1C3 or HSD17B11 or HSD17B8. PMID 2197970, 8547185, 8075637, 9536209, 10049998. KEGG R01838; MetaNetX MNXR100717, MNXR107199. Closed in the default model.
- H+ + NADPH + testosterone -> 5-alpha-dihydrotestosterone + NADP+ in the cytosol. MAR01976 (EC 1.3.1.22), encoded by SRD5A3 or SRD5A1 or SRD5A2. PMID 2339109, 1944596, 9208814, 17986282, 9536209. KEGG R02497; MetaNetX MNXR107543.
- 5-alpha-dihydrotestosterone + H+ + NADPH <-> 5alpha-androstane-3alpha,17beta-diol + NADP+ in the cytosol. MAR01978 (EC 1.1.1.50), encoded by AKR1C4. PMID 11134149, 10487690. KEGG R04344; MetaNetX MNXR103791.
- 4-androstene-3,17-dione + H+ + NADPH <-> 5alpha-androstane-3,17-dione + NADP+ in the cytosol. MAR02014 (EC 1.3.1.3, 1.3.99.6), encoded by AKR1D1. KEGG R10242; MetaNetX MNXR107196.
- 5alpha-androstane-3,17-dione + H+ + NADH -> androsterone + NAD+ in the cytosol. MAR02016 (EC 1.1.1.209, 1.1.1.213, 1.1.1.50), encoded by AKR1C2 or AKR1C1 or AKR1C3 or AKR1C4. KEGG R02476; MetaNetX MNXR107533. Closed in the default model.
- 5alpha-androstane-3,17-dione + H+ + NADPH -> androsterone + NADP+ in the cytosol. MAR02018 (EC 1.1.1.209, 1.1.1.213, 1.1.1.50), encoded by AKR1C2 or AKR1C1 or AKR1C3 or AKR1C4. KEGG R02477; MetaNetX MNXR107534.
- dehydroepiandrosterone + PAPS -> dehydroepiandrosterone sulfate + H+ + PAP in the cytosol. MAR01969 (EC 2.8.2.4), encoded by SULT1E1. PMID 7589785, 10049998. KEGG R03405.
- 17alpha-hydroxypregnenolone + NADPH + O2 -> acetate + dehydroepiandrosterone + H2O + NADP+ in the cytosol. MAR01959 (EC 1.14.99.-), encoded by CYP17A1 or BCO2. PMID 7578007, 10049998, 7578007, 10049998. MetaNetX MNXR102255.
- 17alpha-hydroxypregnenolone + PAPS -> 17alpha-hydroxypregnenolone sulfate + H+ + PAP in the cytosol. MAR01962 (EC 2.8.2.2), encoded by SULT2B1. PMID 1606923, 10049998.
- 17alpha-hydroxypregnenolone sulfate + H2O -> 17alpha-hydroxypregnenolone + H+ + sulfate in the cytosol. MAR01963 (EC 3.1.6.2), encoded by STS. PMID 1606923, 10049998. Closed in the default model.
- 17alpha-hydroxypregnenolone + NAD+ -> H+ + NADH + pregn-5-ene-3,20-dione-17-ol in the cytosol. MAR01982 (EC 1.1.1.145), encoded by HSD3B1 or HSD3B2. PMID 2243100, 2770297, 1944309, 12832414. KEGG R03327; MetaNetX MNXR123730. Closed in the default model.
- pregn-5-ene-3,20-dione-17-ol -> 17alpha-hydroxyprogesterone in the cytosol. MAR01983 (EC 5.3.3.1), encoded by HSD3B1 or HSD3B2. PMID 2243100. MetaNetX MNXR124765. Closed in the default model.
- PAPS + pregnenolone -> H+ + PAP + pregnenolone sulfate in the cytosol. MAR01952 (EC 2.8.2.2), encoded by SULT2B1. KEGG R08978.
- H2O + pregnenolone sulfate -> H+ + pregnenolone + sulfate in the cytosol. MAR01953 (EC 3.1.6.2), encoded by STS. PMID 10049998, 1606923. KEGG R08942; MetaNetX MNXR104608. Closed in the default model.

Genes: CYP17A1, SULT2B1, STS, BCO2, HSD3B1, HSD3B2, SULT1E1, HSD17B6, HSD17B2, HSD17B1, HSD17B3, HSD17B7, HSD17B12, AKR1C3, HSD17B11, HSD17B8, SRD5A3, SRD5A1, SRD5A2, AKR1C4, AKR1D1, AKR1C2, AKR1C1

Subsystem: Androgen metabolism